2-Oxocarboxylic acid metabolism - Streptomyces antimycoticus
KEGG pathway sant01210
Organism: Streptomyces antimycoticus (Prokaryotes > Bacteria > Actinomycetota > Streptomyces)
Derived from the reference map by orthology, which does not show that the pathway is active here.
Only part of this genome's gene assignments is listed here.
Class: Pathway map

2-Oxocarboxylic acids, also called 2-oxo acids and alpha-keto acids, are the most elementary set of metabolites that includes pyruvate (2-oxopropanoate), 2-oxobutanoate, oxaloacetate (2-oxosuccinate) and 2-oxoglutarate. This diagram illustrates the architecture of chain extension and modification reaction modules for 2-oxocarboxylic acids. The chain extension module RM001 is a tricarboxylic pathway where acetyl-CoA derived carbon is used to extend the chain length by one. The chain modification modules RM002 (including RM032) and RM033, together with a reductive amination step (RC00006 or RC00036), generate basic and branched-chain amino acids, respectively. The modification module RM030 is used in the biosynthesis of glucosinolates, a class of plant secondary metabolites, for conversion to oxime followed by addition of thio-glucose moiety. Furthermore, the chain extension from 2-oxoadipate to 2-oxosuberate is followed by coenzyme B biosynthesis in methonogenic archaea.

Valine/isoleucine biosynthesis, pyruvate => valine / 2-oxobutanoate => isoleucine (module M00019, complete in this genome):
Step 1: Pyruvate => (S)-2-Acetolactate. (S)-2-Acetolactate + CO2 <=> 2 Pyruvate (R00226, EC 2.2.1.6). Catalysed by acetolactate synthase I/II/III large subunit: QR300_13460, QR300_14025, QR300_16625; acetolactate synthase I/III small subunit: ilvN (QR300_14020).
Step 2: (S)-2-Acetolactate <=> 3-Hydroxy-3-methyl-2-oxobutanoic acid (R05071, EC 1.1.1.86). Catalysed by ketol-acid reductoisomerase: ilvC (QR300_14015).
Step 3: 3-Hydroxy-3-methyl-2-oxobutanoic acid => (R)-2,3-Dihydroxy-3-methylbutanoate. (R)-2,3-Dihydroxy-3-methylbutanoate + NADP+ <=> 3-Hydroxy-3-methyl-2-oxobutanoic acid + NADPH + H+ (R04440, EC 1.1.1.86). Catalysed by ketol-acid reductoisomerase: ilvC.
Alternative to steps 2-3: (S)-2-Acetolactate => (R)-2,3-Dihydroxy-3-methylbutanoate. (R)-2,3-Dihydroxy-3-methylbutanoate + NADP+ <=> (S)-2-Acetolactate + NADPH + H+ (R04439, EC 1.1.1.86). Catalysed by ketol-acid reductoisomerase: ilvC.
Step 4: (R)-2,3-Dihydroxy-3-methylbutanoate => 3-Methyl-2-oxobutanoic acid. (R)-2,3-Dihydroxy-3-methylbutanoate <=> 3-Methyl-2-oxobutanoic acid + H2O (R04441, EC 4.2.1.9). Catalysed by dihydroxy-acid dehydratase: ilvD (QR300_19860).
Step 5: 3-Methyl-2-oxobutanoic acid <=> L-Valine. L-Valine + 2-Oxoglutarate <=> 3-Methyl-2-oxobutanoic acid + L-Glutamate (R01214, EC 2.6.1.42). Catalysed by branched-chain amino acid aminotransferase: QR300_08865, QR300_13935.
Step 6: New starting compound: 2-Oxobutanoate => (S)-2-Aceto-2-hydroxybutanoate. Pyruvate + 2-Oxobutanoate <=> (S)-2-Aceto-2-hydroxybutanoate + CO2 (R08648, EC 2.2.1.6). Catalysed by acetolactate synthase I/II/III large subunit: QR300_13460, QR300_14025, QR300_16625; acetolactate synthase I/III small subunit: ilvN.
Step 7: (S)-2-Aceto-2-hydroxybutanoate <=> (R)-3-Hydroxy-3-methyl-2-oxopentanoate (R05069, EC 1.1.1.86). Catalysed by ketol-acid reductoisomerase: ilvC.
Step 8: (R)-3-Hydroxy-3-methyl-2-oxopentanoate => (R)-2,3-Dihydroxy-3-methylpentanoate. (R)-2,3-Dihydroxy-3-methylpentanoate + NADP+ <=> (R)-3-Hydroxy-3-methyl-2-oxopentanoate + NADPH + H+ (R05068, EC 1.1.1.86). Catalysed by ketol-acid reductoisomerase: ilvC.
Step 9: (R)-2,3-Dihydroxy-3-methylpentanoate => (S)-3-Methyl-2-oxopentanoic acid. (R)-2,3-Dihydroxy-3-methylpentanoate <=> (S)-3-Methyl-2-oxopentanoic acid + H2O (R05070, EC 4.2.1.9). Catalysed by dihydroxy-acid dehydratase: ilvD.
Step 10: (S)-3-Methyl-2-oxopentanoic acid <=> L-Isoleucine. L-Isoleucine + 2-Oxoglutarate <=> (S)-3-Methyl-2-oxopentanoic acid + L-Glutamate (R02199, EC 2.6.1.42). Catalysed by branched-chain amino acid aminotransferase: QR300_08865, QR300_13935.

Citrate cycle, first carbon oxidation, oxaloacetate => 2-oxoglutarate (module M00010, complete in this genome):
Step 1: Oxaloacetate + Acetyl-CoA => Citrate. Citrate + CoA <=> Acetyl-CoA + H2O + Oxaloacetate (R00351, EC 2.3.3.1). Catalysed by citrate synthase: QR300_24475, QR300_27675.
Step 2: Citrate => Isocitrate. Citrate <=> cis-Aconitate + H2O (R01325, EC 4.2.1.3). Catalysed by aconitate hydratase: acnA (QR300_12230), QR300_36225. Then: Isocitrate <=> cis-Aconitate + H2O (R01900, EC 4.2.1.3). Catalysed by aconitate hydratase: acnA, QR300_36225. Alternatively: Citrate <=> Isocitrate (R01324, EC 4.2.1.3). Catalysed by aconitate hydratase: acnA, QR300_36225.
Step 3: Isocitrate => 2-Oxoglutarate. Isocitrate + NADP+ <=> Oxalosuccinate + NADPH + H+ (R01899, EC 1.1.1.42). Catalysed by isocitrate dehydrogenase: QR300_09175. Then: Oxalosuccinate <=> 2-Oxoglutarate + CO2 (R00268, EC 1.1.1.42). Catalysed by isocitrate dehydrogenase: QR300_09175. Alternatively: Isocitrate + NADP+ <=> 2-Oxoglutarate + CO2 + NADPH + H+ (R00267, EC 1.1.1.42). Catalysed by isocitrate dehydrogenase: QR300_09175.

Ornithine biosynthesis, glutamate => ornithine (module M00028, complete in this genome):
Step 1: L-Glutamate => N-Acetyl-L-glutamate. Acetyl-CoA + L-Glutamate <=> CoA + N-Acetyl-L-glutamate (R00259, EC 2.3.1.1). Catalysed by amino-acid N-acetyltransferase: QR300_23630; glutamate N-acetyltransferase / amino-acid N-acetyltransferase: argJ (QR300_09140); N-acetylglutamate synthase: QR300_16225.
Step 2: N-Acetyl-L-glutamate => N-Acetyl-L-glutamate 5-phosphate. ATP + N-Acetyl-L-glutamate <=> ADP + N-Acetyl-L-glutamate 5-phosphate (R02649, EC 2.7.2.8). Catalysed by acetylglutamate kinase: argB (QR300_09135).
Step 3: N-Acetyl-L-glutamate 5-phosphate => N-Acetyl-L-glutamate 5-semialdehyde. N-Acetyl-L-glutamate 5-semialdehyde + Orthophosphate + NADP+ <=> N-Acetyl-L-glutamate 5-phosphate + NADPH + H+ (R03443, EC 1.2.1.38). Catalysed by N-acetyl-gamma-glutamyl-phosphate reductase: argC (QR300_09145).
Step 4: N-Acetyl-L-glutamate 5-semialdehyde => N-Acetylornithine. N-Acetylornithine + 2-Oxoglutarate <=> N-Acetyl-L-glutamate 5-semialdehyde + L-Glutamate (R02283, EC 2.6.1.11). Catalysed by acetylornithine/N-succinyldiaminopimelate aminotransferase: QR300_09130.
Step 5: N-Acetylornithine => L-Ornithine. N-Acetylornithine + L-Glutamate <=> L-Ornithine + N-Acetyl-L-glutamate (R02282, EC 2.3.1.35). Catalysed by glutamate N-acetyltransferase / amino-acid N-acetyltransferase: argJ.

Leucine biosynthesis, 2-oxoisovalerate => 2-oxoisocaproate (module M00432, complete in this genome):
Step 1: 3-Methyl-2-oxobutanoic acid + Acetyl-CoA => alpha-Isopropylmalate. alpha-Isopropylmalate + CoA <=> Acetyl-CoA + 3-Methyl-2-oxobutanoic acid + H2O (R01213, EC 2.3.3.13). Catalysed by 2-isopropylmalate synthase: cimA (QR300_13930), leuA (QR300_28675).
Step 2: alpha-Isopropylmalate => (2R,3S)-3-Isopropylmalate. alpha-Isopropylmalate <=> 2-Isopropylmaleate + H2O (R03968, EC 4.2.1.33). Catalysed by 3-isopropylmalate/(R)-2-methylmalate dehydratase large subunit: leuC (QR300_13820); 3-isopropylmalate/(R)-2-methylmalate dehydratase small subunit: leuD (QR300_13815). Then: (2R,3S)-3-Isopropylmalate <=> 2-Isopropylmaleate + H2O (R04001, EC 4.2.1.33). Catalysed by 3-isopropylmalate/(R)-2-methylmalate dehydratase large subunit: leuC; 3-isopropylmalate/(R)-2-methylmalate dehydratase small subunit: leuD.
Step 3: (2R,3S)-3-Isopropylmalate => 4-Methyl-2-oxopentanoate. (2R,3S)-3-Isopropylmalate + NAD+ <=> (2S)-2-Isopropyl-3-oxosuccinate + NADH + H+ (R04426, EC 1.1.1.85). Catalysed by 3-isopropylmalate dehydrogenase: QR300_13940. Then: 4-Methyl-2-oxopentanoate + CO2 <=> (2S)-2-Isopropyl-3-oxosuccinate (R01652). Non-enzymatic.

Ectoine biosynthesis, aspartate => ectoine (module M00033, complete in this genome):
Step 1: L-Aspartate => 4-Phospho-L-aspartate. ATP + L-Aspartate <=> ADP + 4-Phospho-L-aspartate (R00480, EC 2.7.2.4). Catalysed by aspartate kinase: QR300_22925.
Step 2: 4-Phospho-L-aspartate => L-Aspartate 4-semialdehyde. L-Aspartate 4-semialdehyde + Orthophosphate + NADP+ <=> 4-Phospho-L-aspartate + NADPH + H+ (R02291, EC 1.2.1.11). Catalysed by aspartate-semialdehyde dehydrogenase: QR300_22930, QR300_28180.
Step 3: L-Aspartate 4-semialdehyde => L-2,4-Diaminobutanoate. L-Glutamate + L-Aspartate 4-semialdehyde <=> 2-Oxoglutarate + L-2,4-Diaminobutanoate (R06977, EC 2.6.1.76). Catalysed by diaminobutyrate-2-oxoglutarate transaminase: QR300_12760, ectB (QR300_32525).
Step 4: L-2,4-Diaminobutanoate => N(gamma)-Acetyldiaminobutyrate. L-2,4-Diaminobutanoate + Acetyl-CoA <=> N(gamma)-Acetyldiaminobutyrate + CoA (R06978, EC 2.3.1.178). Catalysed by L-2,4-diaminobutyric acid acetyltransferase: ectA (QR300_32530).
Step 5: N(gamma)-Acetyldiaminobutyrate => Ectoine. N(gamma)-Acetyldiaminobutyrate <=> H2O + Ectoine (R06979, EC 4.2.1.108). Catalysed by L-ectoine synthase: QR300_32520.

Isoleucine biosynthesis, pyruvate => 2-oxobutanoate (module M00535, partly present):
Step 1: Pyruvate => (R)-2-Methylmalate. Reaction R07399.
Step 2: (R)-2-Methylmalate => 2-Methylmaleate. (R)-2-Methylmalate <=> 2-Methylmaleate + H2O (R03896, EC 4.2.1.35). Catalysed by 3-isopropylmalate/(R)-2-methylmalate dehydratase large subunit: leuC; 3-isopropylmalate/(R)-2-methylmalate dehydratase small subunit: leuD.
Step 3: 2-Methylmaleate => D-erythro-3-Methylmalate. 2-Methylmaleate + H2O <=> D-erythro-3-Methylmalate (R03898, EC 4.2.1.35). Catalysed by 3-isopropylmalate/(R)-2-methylmalate dehydratase large subunit: leuC; 3-isopropylmalate/(R)-2-methylmalate dehydratase small subunit: leuD.
Step 4: D-erythro-3-Methylmalate => 2-Oxobutanoate. 2-Oxobutanoate + CO2 + NADH + H+ <=> D-erythro-3-Methylmalate + NAD+ (R00994, EC 1.1.1.85). Catalysed by 3-isopropylmalate dehydrogenase: QR300_13940.

Further reactions:
2-Oxoglutarate <=> L-Glutamate. L-Alanine + 2-Oxoglutarate <=> Pyruvate + L-Glutamate (R00258, EC 2.6.1.2). Catalysed by alanine-synthesizing transaminase: QR300_17030.
Links 2-Oxoglutarate + L-Phenylalanine and L-Glutamate + Phenylpyruvate. L-Phenylalanine + 2-Oxoglutarate <=> Phenylpyruvate + L-Glutamate (R00694, EC 2.6.1.1). Catalysed by aspartate aminotransferase: QR300_08175, QR300_19115, QR300_35440.
Links 2-Oxoglutarate + L-Tyrosine and L-Glutamate + 3-(4-Hydroxyphenyl)pyruvate. L-Tyrosine + 2-Oxoglutarate <=> 3-(4-Hydroxyphenyl)pyruvate + L-Glutamate (R00734, EC 2.6.1.1). Catalysed by aspartate aminotransferase: QR300_08175, QR300_19115, QR300_35440.
2-Oxoglutarate => Succinyl-CoA. 2 Reduced ferredoxin + Succinyl-CoA + CO2 + 2 H+ <=> 2 Oxidized ferredoxin + 2-Oxoglutarate + CoA (R01197, EC 1.2.7.11, 1.2.7.3). Catalysed by 2-oxoglutarate/2-oxoacid ferredoxin oxidoreductase subunit alpha: QR300_19275; 2-oxoglutarate/2-oxoacid ferredoxin oxidoreductase subunit beta: QR300_19280.
2-Oxoglutarate => Succinyl-CoA. 2-Oxoglutarate + CoA + NAD+ <=> Succinyl-CoA + CO2 + NADH + H+ (R08549, EC 1.2.1.105). Catalysed by dihydrolipoyl dehydrogenase: lpdA (QR300_04075), lpdA (QR300_31050); multifunctional 2-oxoglutarate metabolism enzyme: QR300_15430.
2-Oxoadipate => Glutaryl-CoA. 2-Oxoadipate + CoA + NAD+ <=> Glutaryl-CoA + CO2 + NADH + H+ (R01933, EC 1.2.1.-). Catalysed by dihydrolipoyl dehydrogenase: lpdA.
2-Oxoadipate <=> L-2-Aminoadipate. L-2-Aminoadipate + 2-Oxoglutarate <=> 2-Oxoadipate + L-Glutamate (R01939, EC 2.6.1.39). Catalysed by 2-aminoadipate transaminase: QR300_38960.
Pyruvate => Acetyl-CoA. Pyruvate + CoA + NAD+ <=> Acetyl-CoA + CO2 + NADH + H+ (R00209, EC 1.2.1.104). Catalysed by pyruvate dehydrogenase E1 component: QR300_04475, aceE (QR300_29860), aceE (QR300_31035); dihydrolipoyl dehydrogenase: lpdA; pyruvate dehydrogenase E2 component (dihydrolipoyllysine-residue acetyltransferase): QR300_11305, sucB (QR300_31045).
Pyruvate => Acetyl-CoA. 2 Reduced ferredoxin + Acetyl-CoA + CO2 + 2 H+ <=> 2 Oxidized ferredoxin + Pyruvate + CoA (R01196, EC 1.2.7.11). Catalysed by 2-oxoglutarate/2-oxoacid ferredoxin oxidoreductase subunit alpha: QR300_19275; 2-oxoglutarate/2-oxoacid ferredoxin oxidoreductase subunit beta: QR300_19280.
3-Methyl-2-oxobutanoic acid => 2-Methylpropanoyl-CoA. 3-Methyl-2-oxobutanoic acid + CoA + NAD+ <=> 2-Methylpropanoyl-CoA + CO2 + NADH + H+ (R01210, EC 1.2.1.25). Catalysed by 2-oxoisovalerate dehydrogenase E1 component subunit alpha: pdhA (QR300_21600), pdhA (QR300_21665); 2-oxoisovalerate dehydrogenase E1 component subunit beta: QR300_21595, QR300_21660; dihydrolipoyl dehydrogenase: lpdA; 2-oxoisovalerate dehydrogenase E2 component (dihydrolipoyl transacylase): QR300_21590, QR300_21655.
2-Oxobutanoate <=> (S)-2-Aminobutanoate. (S)-2-Aminobutanoate + 2-Oxoglutarate <=> 2-Oxobutanoate + L-Glutamate (R10991, EC 2.6.1.42). Catalysed by branched-chain amino acid aminotransferase: QR300_08865, QR300_13935.
(S)-3-Methyl-2-oxopentanoic acid => (S)-2-Methylbutanoyl-CoA. (S)-3-Methyl-2-oxopentanoic acid + CoA + NAD+ <=> (S)-2-Methylbutanoyl-CoA + CO2 + NADH + H+ (R03171, EC 1.2.1.25). Catalysed by 2-oxoisovalerate dehydrogenase E1 component subunit alpha: pdhA; 2-oxoisovalerate dehydrogenase E1 component subunit beta: QR300_21595, QR300_21660; dihydrolipoyl dehydrogenase: lpdA; 2-oxoisovalerate dehydrogenase E2 component (dihydrolipoyl transacylase): QR300_21590, QR300_21655.
Oxaloacetate <=> L-Aspartate. L-Aspartate + 2-Oxoglutarate <=> Oxaloacetate + L-Glutamate (R00355, EC 2.6.1.1). Catalysed by aspartate aminotransferase: QR300_08175, QR300_19115, QR300_35440.
alpha-Isopropylmalate => (2R,3S)-3-Isopropylmalate. (2R,3S)-3-Isopropylmalate <=> alpha-Isopropylmalate (R10170, EC 4.2.1.33). Catalysed by 3-isopropylmalate/(R)-2-methylmalate dehydratase large subunit: leuC; 3-isopropylmalate/(R)-2-methylmalate dehydratase small subunit: leuD.
(2R,3S)-3-Isopropylmalate => 4-Methyl-2-oxopentanoate. (2R,3S)-3-Isopropylmalate + NAD+ <=> 4-Methyl-2-oxopentanoate + CO2 + NADH + H+ (R10052, EC 1.1.1.85). Catalysed by 3-isopropylmalate dehydrogenase: QR300_13940.
4-Methyl-2-oxopentanoate <=> L-Leucine. L-Leucine + 2-Oxoglutarate <=> 4-Methyl-2-oxopentanoate + L-Glutamate (R01090, EC 2.6.1.42). Catalysed by branched-chain amino acid aminotransferase: QR300_08865, QR300_13935.
4-Methyl-2-oxopentanoate => 3-Methylbutanoyl-CoA. 4-Methyl-2-oxopentanoate + CoA + NAD+ <=> 3-Methylbutanoyl-CoA + CO2 + NADH + H+ (R01651, EC 1.2.1.25). Catalysed by 2-oxoisovalerate dehydrogenase E1 component subunit alpha: pdhA; 2-oxoisovalerate dehydrogenase E1 component subunit beta: QR300_21595, QR300_21660; dihydrolipoyl dehydrogenase: lpdA; 2-oxoisovalerate dehydrogenase E2 component (dihydrolipoyl transacylase): QR300_21590, QR300_21655.
L-Alanine <=> Pyruvate. L-Alanine + Glyoxylate <=> Pyruvate + Glycine (R00369, EC 2.6.1.-). Catalysed by 2-aminoadipate transaminase: QR300_38960.
2-(2'-Methylthio)ethylmalic acid <=> 3-(2'-Methylthio)ethylmalic acid (R08620, EC 4.2.1.170). Catalysed by 3-isopropylmalate/(R)-2-methylmalate dehydratase large subunit: leuC.
Links 2-Oxo-5-methylthiopentanoic acid and Homomethionine. 2-Oxo-5-methylthiopentanoic acid + L-Amino acid <=> Homomethionine + 2-Oxo acid (R08622, EC 2.6.1.-). Catalysed by branched-chain amino acid aminotransferase: QR300_08865, QR300_13935.
2-(3'-Methylthio)propylmalic acid <=> 3-(3'-Methylthio)propylmalic acid (R08624, EC 4.2.1.170). Catalysed by 3-isopropylmalate/(R)-2-methylmalate dehydratase large subunit: leuC.
Links 2-Oxo-6-methylthiohexanoic acid and Dihomomethionine. 2-Oxo-6-methylthiohexanoic acid + L-Amino acid <=> Dihomomethionine + 2-Oxo acid (R08626, EC 2.6.1.-). Catalysed by branched-chain amino acid aminotransferase: QR300_08865, QR300_13935.
2-(4'-Methylthio)butylmalic acid <=> 3-(4'-Methylthio)butylmalic acid (R08628, EC 4.2.1.170). Catalysed by 3-isopropylmalate/(R)-2-methylmalate dehydratase large subunit: leuC.
2-(5'-Methylthio)pentylmalic acid <=> 3-(5'-Methylthio)pentylmalic acid (R08634, EC 4.2.1.170). Catalysed by 3-isopropylmalate/(R)-2-methylmalate dehydratase large subunit: leuC.
2-(6'-Methylthio)hexylmalic acid <=> 3-(6'-Methylthio)hexylmalic acid (R08641, EC 4.2.1.170). Catalysed by 3-isopropylmalate/(R)-2-methylmalate dehydratase large subunit: leuC.
2-(7'-Methylthio)heptylmalic acid <=> 3-(7'-Methylthio)heptylmalic acid (R08645, EC 4.2.1.170). Catalysed by 3-isopropylmalate/(R)-2-methylmalate dehydratase large subunit: leuC.

Modules complete in this genome:
Valine/isoleucine biosynthesis, pyruvate => valine / 2-oxobutanoate => isoleucine (M00019)
Ornithine biosynthesis, glutamate => ornithine (M00028)
Ectoine biosynthesis, aspartate => ectoine (M00033)
Citrate cycle, first carbon oxidation, oxaloacetate => 2-oxoglutarate (M00010)
Citrate cycle, second carbon oxidation, 2-oxoglutarate => oxaloacetate (M00011)
Leucine biosynthesis, 2-oxoisovalerate => 2-oxoisocaproate (M00432)
Pyruvate oxidation, pyruvate => acetyl-CoA (M00307)

Related pathways:
Citrate cycle (TCA cycle); Arginine biosynthesis; Alanine, aspartate and glutamate metabolism; Glycine, serine and threonine metabolism; Cysteine and methionine metabolism; Valine, leucine and isoleucine biosynthesis; Lysine biosynthesis; Lysine degradation; Pyruvate metabolism; Propanoate metabolism; Methane metabolism
